One subsystem of AGORA2 Bifidobacterium animalis lactis CNCM I 2494, a genome-scale metabolic model of Bifidobacterium animalis lactis CNCM I 2494, version 2.01: 14 reactions and 14 genes.

- L-2-amino-3-oxobutanoic acid + H+ => ammonioacetone + CO2 in the cytosol. L-2-amino-3-oxobutanoate decarboxylation (spontaneous) (EC 1.1.1.381), no gene assigned. MetaNetX MNXR68366.
- L-aspartate + ATP => 4-Phospho-L-aspartate + ADP in the cytosol. aspartate kinase, irreversible, encoded by 1042403.6.peg.1043 or (1042403.6.peg.220 and 1042403.6.peg.221).
- L-Aspartate 4-semialdehyde + NADP+ + phosphate <=> 4-Phospho-L-aspartate + H+ + NADPH in the cytosol. aspartate-semialdehyde dehydrogenase (EC 1.2.1.11), encoded by 1042403.6.peg.222. MetaNetX MNXR832.
- S-Aminomethyldihydrolipoylprotein + 5,6,7,8-Tetrahydrofolate => Dihydrolipolprotein + 5,10-Methylenetetrahydrofolate + Ammonium in the cytosol. glycine cleavage complex (EC 2.1.2.10), encoded by 1042403.6.peg.1379. MetaNetX MNXR82977.
- Dihydrolipolprotein + NAD+ => H+ + Lipoylprotein + NADH in the cytosol. glycine-cleavage complex (EC 1.8.1.4), encoded by (1042403.6.peg.1379) or (1042403.6.peg.1379). MetaNetX MNXR2572.
- L-homoserine + NAD+ <=> L-Aspartate 4-semialdehyde + H+ + NADH in the cytosol. homoserine dehydrogenase (NADH) (EC 1.1.1.3), encoded by 1042403.6.peg.1425. MetaNetX MNXR3044.
- L-homoserine + NADP+ <=> L-Aspartate 4-semialdehyde + H+ + NADPH in the cytosol. homoserine dehydrogenase (NADPH) (EC 1.1.1.3), encoded by 1042403.6.peg.1425. MetaNetX MNXR3045.
- ATP + L-homoserine => ADP + H+ + O-phosphonato-L-homoserine(2-) in the cytosol. homoserine kinase (EC 2.7.1.39), encoded by 1042403.6.peg.1424 or 1042403.6.peg.1615. Rhea 13988; KEGG R01771; MetaNetX MNXR100737.
- H2O + O-phosphonato-L-homoserine(2-) => phosphate + L-threonine in the cytosol. Threonine Synthase (EC 4.2.3.1), encoded by 1042403.6.peg.754. KEGG R01466; MetaNetX MNXR104846.
- L-threonine => Acetaldehyde + Glycine in the cytosol. Threonine aldolase, encoded by 1042403.6.peg.630.
- L-threonine => 2-Oxobutanoate + Ammonium in the cytosol. L-Threonine Deaminase (EC 4.3.1.19), encoded by 1042403.6.peg.1588. KEGG R00996; MetaNetX MNXR104714.
- 3-Phospho-D-glycerate + NAD+ <=> 3-phosphonatooxypyruvate(3-) + H+ + NADH in the cytosol. 3-Phospho-D-glycerateNAD+ 2-oxidoreductase (EC 1.1.1.95), encoded by 1042403.6.peg.1223. MetaNetX MNXR4184.
- 3-phosphonatooxypyruvate(3-) + L-glutamate => 2-Oxoglutarate + O-Phospho-L-serine in the cytosol. Phosphoserine Transaminase (EC 2.6.1.52), encoded by 1042403.6.peg.465. Rhea 14332; KEGG R04173; MetaNetX MNXR103225.
- H2O + O-Phospho-L-serine => phosphate + L-serine in the cytosol. Phosphoserine Phosphatase (L-Serine) (EC 3.1.3.3), encoded by 1042403.6.peg.651. Rhea 21211; KEGG R00582; MetaNetX MNXR103260.

Subsystem: Glycine, serine, alanine, and threonine metabolism